Lactobacillus reuteri strain 482_54 (Tjmoutinho/Lactobacillus): Histidine metabolism
Organism: Limosilactobacillus reuteri
4 reactions and 4 genes.
The model file names no subsystems; reactions are grouped by the subsystem or pathway that their identifiers have in BiGG, VMH, KEGG or MetaCyc, so a group may be only a fragment of its pathway.

reaction | equation | compartment | EC | gene rule | PMID
beta-Alanyl-N(pai)-methyl-L-histidine hydrolase | H2O + Anserine ⇌ beta-Alanine + 1-Methylhistidine | cytosol | 3.4.13.20, 3.4.13.5 | 1598_._177_._peg_._1096 | -
N-Formimino-L-glutamate formiminohydrolase | L-Glutamate + Formamide → H2O + N-Formimino-L-glutamate | cytosol | 3.5.3.8 | 1598_._177_._peg_._751 | -
5-Formiminotetrahydrofolate:L-glutamate N-formiminotransferase | L-Glutamate + 5-Formiminotetrahydrofolate ⇌ Tetrahydrofolate + N-Formimino-L-glutamate | cytosol | 2.1.2.5 | 1598_._177_._peg_._1278 | -
D-erythro-1-(Imidazol-4-yl)glycerol 3-phosphate hydro-lyase | D-erythro-imidazol-glycerol-phosphate → H2O + imidazole acetol-phosphate | cytosol | 4.2.1.19 | 1598_._177_._peg_._1171 | -

Genes: 1598_._177_._peg_._1096, 1598_._177_._peg_._751, 1598_._177_._peg_._1171, 1598_._177_._peg_._1278